AGORA2 Helicobacter pylori Hp H 3: Heme synthesis
Organism: Helicobacter pylori Hp H 3
8 reactions and 8 genes.
Reactions are grouped by the subsystem they have in other AGORA2 strains.

reaction | equation | compartment | EC | gene rule | PMID
Ferrochelatase, Cytosol | Fe2+ + Protoporphyrin -> 2 proton + Protoheme | cytoplasm | - | DV53_RS05150 | -
glutamate-1-semialdehyde aminotransferase | L-Glutamate 1-semialdehyde <-> 5-Amino-4-oxopentanoate | cytoplasm | 5.4.3.8 | DV53_RS04415 | -
Porphobilinogen Synthase | 2 5-Amino-4-oxopentanoate -> 2 Water + proton + Porphobilinogen | cytoplasm | 4.2.1.24 | DV53_RS03720 | -
Hydroxymethylbilane Synthase | Water + 4 Porphobilinogen -> Hydroxymethylbilane + 4 Ammonium | cytoplasm | 2.5.1.61, 4.3.1.8 | DV53_RS04075 | -
Uroporphyrinogen-Iii Synthase | Hydroxymethylbilane -> Water + Uroporphyrinogen III | cytoplasm | 4.2.1.75 | WP_025445191.1 or DV53_RS08895 | -
Uroporphyrinogen Decarboxylase (Uroporphyrinogen Iii) | 4 proton + Uroporphyrinogen III -> 4 Carbon dioxide + Coproporphyrinogen III | cytoplasm | 4.1.1.37 | DV53_RS06140 | -
Coproporphyrinogen Oxidase (O2 Required) | Coproporphyrinogen III + 2 proton + O2 -> 2 Carbon dioxide + 2 Water + Protoporphyrinogen IX | cytoplasm | 1.3.3.3 | DV53_RS08905 | -
uroporphyrinogen decarboxylase (uroporphyrinogen I) | UroporphyrinogenI + 4 proton -> 4 Carbon dioxide + Coproporphyrinogen I | cytoplasm | 4.1.1.37 | DV53_RS06140 | -

Genes: DV53_RS08905, DV53_RS05150, DV53_RS04415, DV53_RS04075, DV53_RS03720, WP_025445191.1, DV53_RS08895, DV53_RS06140